Reactions with no subsystem in Paenibacillus sp. IHBB 10380 (part 1 of 2)
Subsystem of KBase model GCF_000949425.1, a genome-scale metabolic model of Paenibacillus sp. IHBB 10380. It holds 245 reactions and 236 genes.

1. FACOAL160(ISO), EC 6.2.1.3
   ATP + CoA + fa6 → PPi + AMP + fa6coa  (cytosol)
   Genes: UB51_RS06525 and UB51_RS09495 and UB51_RS01250 and UB51_RS20940 and UB51_RS11760 and UB51_RS01245 and UB51_RS09490 and UB51_RS02995 and UB51_RS11065 and UB51_RS01240 and UB51_RS09825

2. isohexadecanoyl-1-acylglycerol-3-phosphate O-acyltransferase, EC 2.3.1.51
   fa6coa + 1-isohexadecanoyl-sn-glycerol 3-phosphate → CoA + H+ + 1,2-diisohexadecanoyl-sn-glycerol 3-phosphate  (cytosol)
   Genes: UB51_RS05345

3. isohexadecanoyl-phosphatidate cytidylyltransferase, EC 2.7.7.41
   CTP + 1,2-diisohexadecanoyl-sn-glycerol 3-phosphate ⇌ PPi + H+ + CDP-1,2-diisohexadecanoylglycerol  (cytosol)
   Genes: UB51_RS12440 and UB51_RS21800

4. isohexadecanoyl-CDPdiacylglycerol-serine O-phosphatidyltransferase, EC 2.7.8.8
   L-Serine + CDP-1,2-diisohexadecanoylglycerol → CMP + 2 H+ + Diisohexadecanoylphosphatidylserine  (cytosol)
   Genes: UB51_RS19715 and UB51_RS10530

5. isohexadecanoyl-phosphatidylserine decarboxylase, EC 4.1.1.65
   2 H+ + Diisohexadecanoylphosphatidylserine ⇌ CO2 + Diisohexadecanoylphosphatidylethanolamine  (cytosol)
   Genes: UB51_RS01895

6. isohexadecanoyl-CDPdiacylglycerol:sn-glycerol-3-phosphate 3-phosphatidyltransferase, EC 2.7.8.5
   Glycerol-3-phosphate + CDP-1,2-diisohexadecanoylglycerol ⇌ CMP + Diisohexadecanoylphosphatidylglycerophosphate  (cytosol)
   Genes: UB51_RS11600 and UB51_RS12260

7. isohexadecanoyl-Diacylglycerol kinase, EC 2.7.1.107
   ATP + 1,2-Diisohexadecanoyl-sn-glycerol ⇌ ADP + 1,2-diisohexadecanoyl-sn-glycerol 3-phosphate  (cytosol)
   Genes: UB51_RS03470

8. isohexadecanoyl-glycerol-3-phosphate O-acyltransferase, EC 2.3.1.15
   Glycerol-3-phosphate + fa6coa → CoA + 1-isohexadecanoyl-sn-glycerol 3-phosphate  (cytosol)
   Genes: UB51_RS05360 and UB51_RS13235

9. 14-methyl-pentadecanoyl-ACP:[acyl-carrier-protein] transferase, EC 2.3.1.0
   CoA + 2 H+ + 14-methyl-pentadecanoyl-ACP ⇌ fa6coa + ACP  (cytosol)
   Genes: UB51_RS13225 and UB51_RS11720 and UB51_RS26115 and UB51_RS07420 and UB51_RS11080 and UB51_RS01235

10. [Acyl-carrier-protein] acetyltransferase
   CoA + Myristoyl-ACP ⇌ Myristoyl-CoA + ACP  (cytosol)
   Genes: UB51_RS13225 and UB51_RS11720 and UB51_RS26115 and UB51_RS07420 and UB51_RS11080 and UB51_RS01235

11. myristoyl-glycerol-3-phosphate O-acyltransferase, EC 2.3.1.15
   Glycerol-3-phosphate + Myristoyl-CoA → CoA + 1-tetradecanoyl-sn-glycerol 3-phosphate  (cytosol)
   Genes: UB51_RS05360 and UB51_RS13235

12. myristoyl-1-acylglycerol-3-phosphate O-acyltransferase, EC 2.3.1.51
   H+ + Myristoyl-CoA + 1-tetradecanoyl-sn-glycerol 3-phosphate → CoA + 1,2-ditetradecanoyl-sn-glycerol 3-phosphate  (cytosol)
   Genes: UB51_RS05345

13. stearyl-ACP:[acyl-carrier-protein] transferase, EC 2.3.1.3
   CoA + H+ + Octodecanoyl-ACP ⇌ strcoa + ACP  (cytosol)
   Genes: UB51_RS13225 and UB51_RS11720 and UB51_RS26115 and UB51_RS07420 and UB51_RS11080 and UB51_RS01235

14. stearoyl-1-acylglycerol-3-phosphate O-acyltransferase, EC 2.3.1.51
   H+ + strcoa + 1-octadecanoyl-sn-glycerol 3-phosphate → CoA + 1,2-dioctadecanoyl-sn-glycerol 3-phosphate  (cytosol)
   Genes: UB51_RS05345

15. 13-methyl-tetra-decanoyl-ACP:[acyl-carrier-protein] transferase, EC 2.3.1.0
   CoA + 2 H+ + 13-methyl-tetra-decanoyl-ACP ⇌ fa3coa + ACP  (cytosol)
   Genes: UB51_RS13225 and UB51_RS11720 and UB51_RS26115 and UB51_RS07420 and UB51_RS11080 and UB51_RS01235

16. isopentadecanoyl-glycerol-3-phosphate O-acyltransferase, EC 2.3.1.15
   Glycerol-3-phosphate + fa3coa → CoA + 1-isopentadecanoyl-sn-glycerol 3-phosphate  (cytosol)
   Genes: UB51_RS05360 and UB51_RS13235

17. isopentadecanoyl-1-acylglycerol-3-phosphate O-acyltransferase, EC 2.3.1.51
   fa3coa + 1-isopentadecanoyl-sn-glycerol 3-phosphate → CoA + H+ + 1,2-diisopentadecanoyl-sn-glycerol 3-phosphate  (cytosol)
   Genes: UB51_RS05345

18. isopentadecanoyl-Diacylglycerol kinase, EC 2.7.1.107
   ATP + 1,2-Diisopentadecanoyl-sn-glycerol ⇌ ADP + 1,2-diisopentadecanoyl-sn-glycerol 3-phosphate  (cytosol)
   Genes: UB51_RS03470

19. isopentadecanoyl-phosphatidate cytidylyltransferase, EC 2.7.7.41
   CTP + 1,2-diisopentadecanoyl-sn-glycerol 3-phosphate ⇌ PPi + H+ + CDP-1,2-diisopentadecanoylglycerol  (cytosol)
   Genes: UB51_RS12440 and UB51_RS21800

20. isopentadecanoyl-CDPdiacylglycerol:sn-glycerol-3-phosphate 3-phosphatidyltransferase, EC 2.7.8.5
   Glycerol-3-phosphate + CDP-1,2-diisopentadecanoylglycerol ⇌ CMP + Diisopentadecanoylphosphatidylglycerophosphate  (cytosol)
   Genes: UB51_RS11600 and UB51_RS12260

21. isopentadecanoyl-CDPdiacylglycerol-serine O-phosphatidyltransferase, EC 2.7.8.8
   L-Serine + CDP-1,2-diisopentadecanoylglycerol → CMP + 2 H+ + Diisopentadecanoylphosphatidylserine  (cytosol)
   Genes: UB51_RS19715 and UB51_RS10530

22. isopentadecanoyl-phosphatidylserine decarboxylase, EC 4.1.1.65
   2 H+ + Diisopentadecanoylphosphatidylserine ⇌ CO2 + Diisopentadecanoylphosphatidylethanolamine  (cytosol)
   Genes: UB51_RS01895

23. 2-methylbutanoyl-CoA:[acyl-carrier-protein] transferase, EC 2.3.1.0
   2-Methylbutyryl-CoA + ACP ⇌ CoA + H+ + 2-methylbutyryl-ACP  (cytosol)
   Genes: UB51_RS13225 and UB51_RS11720 and UB51_RS26115 and UB51_RS07420 and UB51_RS11080 and UB51_RS01235

24. 4-methyl-3-oxo-hexanoyl-ACP:malonyl-[acyl-carrier-protein] C-acyltransferase (decarboxylating), EC 2.3.1.0
   Malonyl-acyl-carrierprotein- + 2-methylbutyryl-ACP → CO2 + ACP + 4-methyl-3-oxo-hexanoyl-ACP  (cytosol)
   Genes: UB51_RS13210 and UB51_RS06645 and UB51_RS22165 and UB51_RS25605 and UB51_RS13230

25. 2-methylpropionyl-CoA:[acyl-carrier-protein] transferase, EC 2.3.1.0
   Isobutyryl-CoA + ACP ⇌ CoA + H+ + isobutyryl-ACP  (cytosol)
   Genes: UB51_RS13225 and UB51_RS11720 and UB51_RS26115 and UB51_RS07420 and UB51_RS11080 and UB51_RS01235

26. 2-methylpropionyl-ACP:malonyl-[acyl-carrier-protein] C-acyltransferase (decarboxylating), EC 2.3.1.0
   Malonyl-acyl-carrierprotein- + isobutyryl-ACP → CO2 + ACP + 4-methyl-3-oxo-pentanoyl-ACP  (cytosol)
   Genes: UB51_RS13210 and UB51_RS06645 and UB51_RS22165 and UB51_RS25605 and UB51_RS13230

27. 14-methyl-hexa-decanoyl-ACP:[acyl-carrier-protein] transferase, EC 2.3.1.0
   CoA + 2 H+ + 14-methyl-hexa-decanoyl-ACP ⇌ fa12coa + ACP  (cytosol)
   Genes: UB51_RS13225 and UB51_RS11720 and UB51_RS26115 and UB51_RS07420 and UB51_RS11080 and UB51_RS01235

28. anteisoheptadecanoyl-1-acylglycerol-3-phosphate O-acyltransferase, EC 2.3.1.51
   fa12coa + 1-anteisoheptadecanoyl-sn-glycerol 3-phosphate → CoA + H+ + 1,2-dianteisoheptadecanoyl-sn-glycerol 3-phosphate  (cytosol)
   Genes: UB51_RS05345

29. anteisoheptadecanoyl-Diacylglycerol kinase, EC 2.7.1.107
   ATP + 1,2-Dianteisoheptadecanoyl-sn-glycerol ⇌ ADP + 1,2-dianteisoheptadecanoyl-sn-glycerol 3-phosphate  (cytosol)
   Genes: UB51_RS03470

30. anteisoheptadecanoyl-phosphatidate cytidylyltransferase, EC 2.7.7.41
   CTP + 1,2-dianteisoheptadecanoyl-sn-glycerol 3-phosphate ⇌ PPi + H+ + CDP-1,2-dianteisoheptadecanoylglycerol  (cytosol)
   Genes: UB51_RS12440 and UB51_RS21800

31. anteisoheptadecanoyl-CDPdiacylglycerol-serine O-phosphatidyltransferase, EC 2.7.8.8
   L-Serine + CDP-1,2-dianteisoheptadecanoylglycerol → CMP + 2 H+ + Dianteisoheptadecanoylphosphatidylserine  (cytosol)
   Genes: UB51_RS19715 and UB51_RS10530

32. anteisoheptadecanoyl-phosphatidylserine decarboxylase, EC 4.1.1.65
   2 H+ + Dianteisoheptadecanoylphosphatidylserine ⇌ CO2 + Dianteisoheptadecanoylphosphatidylethanolamine  (cytosol)
   Genes: UB51_RS01895

33. GramPositiveBiomass auto biomass
   41.2914 ATP + 0.00793966 NAD + 0.00793966 NADP + 0.00793966 CoA + 0.00793966 FAD + 0.00793966 Pyridoxal phosphate + 0.00793966 S-Adenosyl-L-methionine + 0.261005 L-Glutamate + 0.00793966 Heme + 0.00793966 Mn2+ + 0.409331 Glycine + 0.00793966 Zn2+ + 0.267561 L-Alanine + 0.0424026 GTP + 0.323695 L-Lysine + 0.148326 L-Aspartate + 0.00793966 GSH + 0.00793966 Sulfate + 0.193398 L-Arginine + 0.0261242 CTP + 0.261005 L-Glutamine + 0.216753 L-Serine + 0.00793966 TPP + 0.00793966 Cu2+ + 0.113498 L-Methionine + 0.0282247 UTP + 0.00793966 Ca2+ + 0.0544956 L-Tryptophan + 0.176189 L-Phenylalanine + 41.257 H+ + 0.11104 L-Tyrosine + 0.056954 L-Cysteine + 0.00793966 Tetrahydrofolate + 0.00793966 Cl- + 0.34746 L-Leucine + 0.0157761 dATP + 0.00793966 Putrescine + 0.0819482 L-Histidine + 0.161028 L-Proline + 0.148326 L-Asparagine + 0.00793966 Co2+ + 0.307716 L-Valine + 0.186842 L-Threonine + 0.00793966 Calomide + 0.00793966 10-Formyltetrahydrofolate + 0.00793966 K+ + 0.00793966 Riboflavin + 0.0110997 dGTP + 0.00793966 Mg + 0.00793966 Spermidine + 0.270429 L-Isoleucine + 0.00793966 5-Methyltetrahydrofolate + 0.0110997 dCTP + 0.0157761 TTP + 0.00793966 Siroheme + 0.00180606 Bactoprenyl diphosphate + 0.00793966 Fe2+ + 0.00793966 fe3 + 0.00180606 tcam + 0.00793966 ACP + 0.00793966 2-Demethylmenaquinone 8 + 0.00793966 Menaquinone 8 + 0.00858713 phosphatidylethanolamine dioctadecanoyl + 0.00858713 Phosphatidylglycerol dioctadecanoyl + 0.00793966 Ubiquinone-8 + 0.00180606 Peptidoglycan polymer (n subunits) + 0.00180606 glycerol teichoic acid (n=45), linked, unsubstituted + 0.00180606 glycerol teichoic acid (n=45), linked, D-ala substituted + 0.00180606 glycerol teichoic acid (n=45), linked, glucose substituted + 0.00858713 Diisoheptadecanoylphosphatidylethanolamine + 0.00858713 Dianteisoheptadecanoylphosphatidylethanolamine + 0.00858713 Diisoheptadecanoylphosphatidylglycerol + 0.00858713 Dianteisoheptadecanoylphosphatidylglycerol + 0.00180606 Stearoyllipoteichoic acid (n=24), linked, unsubstituted + 0.00180606 Isoheptadecanoyllipoteichoic acid (n=24), linked, unsubstituted + 0.00180606 Anteisoheptadecanoyllipoteichoic acid (n=24), linked, unsubstituted + 0.00180606 Stearoyllipoteichoic acid (n=24), linked, glucose substituted + 0.00180606 Isoheptadecanoyllipoteichoic acid (n=24), linked, glucose substituted + 0.00180606 Anteisoheptadecanoyllipoteichoic acid (n=24), linked, glucose substituted + 0.00180606 Stearoyllipoteichoic acid (n=24), linked, N-acetyl-D-glucosamine + 0.00180606 Isoheptadecanoyllipoteichoic acid (n=24), linked, N-acetyl-D-glucosamine + 0.00180606 Anteisoheptadecanoyllipoteichoic acid (n=24), linked, N-acetyl-D-glucosamine + 0.00180606 Stearoyllipoteichoic acid (n=24), linked, D-alanine substituted + 0.00180606 Isoheptadecanoyllipoteichoic acid (n=24), linked, D-alanine substituted + 0.00180606 Anteisoheptadecanoyllipoteichoic acid (n=24), linked, D-alanine substituted + 0.00858713 Stearoylcardiolipin (B. subtilis) + 0.00858713 Isoheptadecanoylcardiolipin (B. subtilis) + 0.00858713 Anteisoheptadecanoylcardiolipin (B. subtilis) + Protein biosynthesis + DNA replication + RNA transcription → 45.354 H2O + 41.257 ADP + 41.2491 Phosphate + 0.184898 PPi + 0.00793966 Dimethylbenzimidazole + 0.00793966 Cobinamide + Biomass + 0.00793966 apo-ACP + 0.00722423 Peptidoglycan polymer (n-1 subunits)  (cytosol)

34. Peptidoglycan subunit synthesis
   Undecaprenyl-diphospho-N-acetylmuramoyl--N-acetylglucosamine-L-ala-D-glu-meso-2-6-diaminopimeloyl-D-ala-D-ala + Peptidoglycan polymer (n-1 subunits) ⇌ Bactoprenyl diphosphate + Peptidoglycan polymer (n subunits)  (cytosol)
   Genes: UB51_RS07080 and UB51_RS22630 and UB51_RS04265

35. Teichoic acid (unsubstituted) export, EC 3.6.3.40
   Prenol-45n teichoic acid + Peptidoglycan polymer (n-1 subunits) → H+ + Undecaprenylphosphate + glycerol teichoic acid (n=45), linked, unsubstituted  (cytosol)

36. Teichoic acid (glucose substituted) export, EC 3.6.3.40
   Prenol-45n teichoic acid-glucose substituted + Peptidoglycan polymer (n-1 subunits) → H+ + Undecaprenylphosphate + glycerol teichoic acid (n=45), linked, glucose substituted  (cytosol)

37. Teichoic acid (D-alanine substituted) export, EC 3.6.3.40
   Prenol-45n teichoic acid-alanine substituted + Peptidoglycan polymer (n-1 subunits) → H+ + Undecaprenylphosphate + glycerol teichoic acid (n=45), linked, D-ala substituted  (cytosol)

38. anteisoheptadecanoyl-CDPdiacylglycerol:sn-glycerol-3-phosphate 3-phosphatidyltransferase, EC 2.7.8.5
   Glycerol-3-phosphate + CDP-1,2-dianteisoheptadecanoylglycerol ⇌ CMP + Dianteisoheptadecanoylphosphatidylglycerophosphate  (cytosol)
   Genes: UB51_RS11600 and UB51_RS12260

39. anteisoheptadecanoyl-Phosphatidylglycerophosphate phosphohydrolase, EC 3.1.3.27
   H2O + Dianteisoheptadecanoylphosphatidylglycerophosphate → Phosphate + H+ + Dianteisoheptadecanoylphosphatidylglycerol  (cytosol)

40. anteisoheptadecanoyl-cardiolipin synthase
   2 Dianteisoheptadecanoylphosphatidylglycerol ⇌ Glycerol + Anteisoheptadecanoylcardiolipin (B. subtilis)  (cytosol)
   Genes: UB51_RS20420 and UB51_RS17850

41. stearoyl-cardiolipin synthase
   2 Phosphatidylglycerol dioctadecanoyl ⇌ Glycerol + Stearoylcardiolipin (B. subtilis)  (cytosol)
   Genes: UB51_RS20420 and UB51_RS17850

42. isoheptadecanoyl-cardiolipin synthase
   2 Diisoheptadecanoylphosphatidylglycerol ⇌ Glycerol + Isoheptadecanoylcardiolipin (B. subtilis)  (cytosol)
   Genes: UB51_RS20420 and UB51_RS17850

43. myristoyl-cardiolipin synthase
   2 Phosphatidylglycerol ditetradecanoyl ⇌ Glycerol + Myristoylcardiolipin (B. subtilis)  (cytosol)
   Genes: UB51_RS20420 and UB51_RS17850

44. isohexadecanoyl-cardiolipin synthase
   2 Diisohexadecanoylphosphatidylglycerol ⇌ Glycerol + Isohexadecanoylcardiolipin (B. subtilis)  (cytosol)
   Genes: UB51_RS20420 and UB51_RS17850

45. isopentadecanoyl-cardiolipin synthase
   2 Diisopentadecanoylphosphatidylglycerol ⇌ Glycerol + Isopentadecanoylcardiolipin (B. subtilis)  (cytosol)
   Genes: UB51_RS20420 and UB51_RS17850

46. palmitoyl-cardiolipin synthase
   2 Phosphatidylglycerol dihexadecanoyl ⇌ Glycerol + Palmitoylcardiolipin (B. subtilis)  (cytosol)
   Genes: UB51_RS20420 and UB51_RS17850

47. isotetradecanoyl-cardiolipin synthase
   2 Diisotetradecanoylphosphatidylglycerol ⇌ Glycerol + Isotetradecanoylcardiolipin (B. subtilis)  (cytosol)
   Genes: UB51_RS20420 and UB51_RS17850

48. anteisopentadecanoyl-cardiolipin synthase
   2 Dianteisopentadecanoylphosphatidylglycerol ⇌ Glycerol + Anteisopentadecanoylcardiolipin (B. subtilis)  (cytosol)
   Genes: UB51_RS20420 and UB51_RS17850

49. anteisoheptadecanoyl-glycerol-3-phosphate O-acyltransferase, EC 2.3.1.15
   Glycerol-3-phosphate + fa12coa → CoA + 1-anteisoheptadecanoyl-sn-glycerol 3-phosphate  (cytosol)
   Genes: UB51_RS05360 and UB51_RS13235

50. 12-methyl-tetra-decanoyl-ACP:[acyl-carrier-protein] transferase, EC 2.3.1.0
   CoA + 2 H+ + 12-methyl-tetra-decanoyl-ACP ⇌ fa4coa + ACP  (cytosol)
   Genes: UB51_RS13225 and UB51_RS11720 and UB51_RS26115 and UB51_RS07420 and UB51_RS11080 and UB51_RS01235

51. anteisopentadecanoyl-glycerol-3-phosphate O-acyltransferase, EC 2.3.1.15
   Glycerol-3-phosphate + fa4coa → CoA + 1-anteisopentadecanoyl-sn-glycerol 3-phosphate  (cytosol)
   Genes: UB51_RS05360 and UB51_RS13235

52. anteisopentadecanoyl-1-acylglycerol-3-phosphate O-acyltransferase, EC 2.3.1.51
   fa4coa + 1-anteisopentadecanoyl-sn-glycerol 3-phosphate → CoA + H+ + 1,2-dianteisopentadecanoyl-sn-glycerol 3-phosphate  (cytosol)
   Genes: UB51_RS05345

53. anteisopentadecanoyl-phosphatidate cytidylyltransferase, EC 2.7.7.41
   CTP + 1,2-dianteisopentadecanoyl-sn-glycerol 3-phosphate ⇌ PPi + H+ + CDP-1,2-dianteisopentadecanoylglycerol  (cytosol)
   Genes: UB51_RS12440 and UB51_RS21800

54. anteisopentadecanoyl-CDPdiacylglycerol-serine O-phosphatidyltransferase, EC 2.7.8.8
   L-Serine + CDP-1,2-dianteisopentadecanoylglycerol → CMP + 2 H+ + Dianteisopentadecanoylphosphatidylserine  (cytosol)
   Genes: UB51_RS19715 and UB51_RS10530

55. anteisopentadecanoyl-phosphatidylserine decarboxylase, EC 4.1.1.65
   2 H+ + Dianteisopentadecanoylphosphatidylserine ⇌ CO2 + Dianteisopentadecanoylphosphatidylethanolamine  (cytosol)
   Genes: UB51_RS01895

56. anteisopentadecanoyl-CDPdiacylglycerol:sn-glycerol-3-phosphate 3-phosphatidyltransferase, EC 2.7.8.5
   Glycerol-3-phosphate + CDP-1,2-dianteisopentadecanoylglycerol ⇌ CMP + Dianteisopentadecanoylphosphatidylglycerophosphate  (cytosol)
   Genes: UB51_RS11600 and UB51_RS12260

57. anteisopentadecanoyl-Diacylglycerol kinase, EC 2.7.1.107
   ATP + 1,2-Dianteisopentadecanoyl-sn-glycerol ⇌ ADP + 1,2-dianteisopentadecanoyl-sn-glycerol 3-phosphate  (cytosol)
   Genes: UB51_RS03470

58. 12-methyl-tridecanoyl-ACP:[acyl-carrier-protein] transferase, EC 2.3.1.0
   CoA + 2 H+ + 12-methyl-tridecanoyl-ACP ⇌ fa1coa + ACP  (cytosol)
   Genes: UB51_RS13225 and UB51_RS11720 and UB51_RS26115 and UB51_RS07420 and UB51_RS11080 and UB51_RS01235

59. isotetradecanoyl-1-acylglycerol-3-phosphate O-acyltransferase, EC 2.3.1.51
   fa1coa + 1-isotetradecanoyl-sn-glycerol 3-phosphate → CoA + H+ + 1,2-diisotetradecanoyl-sn-glycerol 3-phosphate  (cytosol)
   Genes: UB51_RS05345

60. isotetradecanoyl-phosphatidate cytidylyltransferase, EC 2.7.7.41
   CTP + 1,2-diisotetradecanoyl-sn-glycerol 3-phosphate ⇌ PPi + H+ + CDP-1,2-diisotetradecanoylglycerol  (cytosol)
   Genes: UB51_RS12440 and UB51_RS21800

61. isotetradecanoyl-CDPdiacylglycerol-serine O-phosphatidyltransferase, EC 2.7.8.8
   L-Serine + CDP-1,2-diisotetradecanoylglycerol → CMP + 2 H+ + Diisotetradecanoylphosphatidylserine  (cytosol)
   Genes: UB51_RS19715 and UB51_RS10530

62. isotetradecanoyl-phosphatidylserine decarboxylase, EC 4.1.1.65
   2 H+ + Diisotetradecanoylphosphatidylserine ⇌ CO2 + Diisotetradecanoylphosphatidylethanolamine  (cytosol)
   Genes: UB51_RS01895

63. isotetradecanoyl-CDPdiacylglycerol:sn-glycerol-3-phosphate 3-phosphatidyltransferase, EC 2.7.8.5
   Glycerol-3-phosphate + CDP-1,2-diisotetradecanoylglycerol ⇌ CMP + Diisotetradecanoylphosphatidylglycerophosphate  (cytosol)
   Genes: UB51_RS11600 and UB51_RS12260

64. isotetradecanoyl-Diacylglycerol kinase, EC 2.7.1.107
   ATP + 1,2-Diisotetradecanoyl-sn-glycerol ⇌ ADP + 1,2-diisotetradecanoyl-sn-glycerol 3-phosphate  (cytosol)
   Genes: UB51_RS03470

65. isotetradecanoyl-glycerol-3-phosphate O-acyltransferase, EC 2.3.1.15
   Glycerol-3-phosphate + fa1coa → CoA + 1-isotetradecanoyl-sn-glycerol 3-phosphate  (cytosol)
   Genes: UB51_RS05360 and UB51_RS13235

66. 15-methyl-hexa-decanoyl-ACP:[acyl-carrier-protein] transferase, EC 2.3.1.0
   CoA + 2 H+ + 15-methyl-hexa-decanoyl-ACP ⇌ fa11coa + ACP  (cytosol)
   Genes: UB51_RS13225 and UB51_RS11720 and UB51_RS26115 and UB51_RS07420 and UB51_RS11080 and UB51_RS01235

67. isoheptadecanoyl-glycerol-3-phosphate O-acyltransferase, EC 2.3.1.15
   Glycerol-3-phosphate + fa11coa → CoA + 1-isoheptadecanoyl-sn-glycerol 3-phosphate  (cytosol)
   Genes: UB51_RS05360 and UB51_RS13235

68. isoheptadecanoyl-1-acylglycerol-3-phosphate O-acyltransferase, EC 2.3.1.51
   fa11coa + 1-isoheptadecanoyl-sn-glycerol 3-phosphate → CoA + H+ + 1,2-diisoheptadecanoyl-sn-glycerol 3-phosphate  (cytosol)
   Genes: UB51_RS05345

69. isoheptadecanoyl-Diacylglycerol kinase, EC 2.7.1.107
   ATP + 1,2-Diisoheptadecanoyl-sn-glycerol ⇌ ADP + 1,2-diisoheptadecanoyl-sn-glycerol 3-phosphate  (cytosol)
   Genes: UB51_RS03470

70. isoheptadecanoyl-phosphatidate cytidylyltransferase, EC 2.7.7.41
   CTP + 1,2-diisoheptadecanoyl-sn-glycerol 3-phosphate ⇌ PPi + H+ + CDP-1,2-diisoheptadecanoylglycerol  (cytosol)
   Genes: UB51_RS12440 and UB51_RS21800

71. isoheptadecanoyl-CDPdiacylglycerol-serine O-phosphatidyltransferase, EC 2.7.8.8
   L-Serine + CDP-1,2-diisoheptadecanoylglycerol → CMP + 2 H+ + Diisoheptadecanoylphosphatidylserine  (cytosol)
   Genes: UB51_RS19715 and UB51_RS10530

72. isoheptadecanoyl-phosphatidylserine decarboxylase, EC 4.1.1.65
   2 H+ + Diisoheptadecanoylphosphatidylserine ⇌ CO2 + Diisoheptadecanoylphosphatidylethanolamine  (cytosol)
   Genes: UB51_RS01895

73. isoheptadecanoyl-CDPdiacylglycerol:sn-glycerol-3-phosphate 3-phosphatidyltransferase, EC 2.7.8.5
   Glycerol-3-phosphate + CDP-1,2-diisoheptadecanoylglycerol ⇌ CMP + Diisoheptadecanoylphosphatidylglycerophosphate  (cytosol)
   Genes: UB51_RS11600 and UB51_RS12260

74. isoheptadecanoyl-Phosphatidylglycerophosphate phosphohydrolase, EC 3.1.3.27
   H2O + Diisoheptadecanoylphosphatidylglycerophosphate → Phosphate + H+ + Diisoheptadecanoylphosphatidylglycerol  (cytosol)

75. 3-methylbutanoyl-CoA:[acyl-carrier-protein] transferase, EC 2.3.1.0
   Isovaleryl-CoA + ACP ⇌ CoA + H+ + isovaleryl-ACP  (cytosol)
   Genes: UB51_RS13225 and UB51_RS11720 and UB51_RS26115 and UB51_RS07420 and UB51_RS11080 and UB51_RS01235

76. 3-methylbutanoyl-ACP:malonyl-[acyl-carrier-protein] C-acyltransferase (decarboxylating), EC 2.3.1.0
   Malonyl-acyl-carrierprotein- + isovaleryl-ACP → CO2 + ACP + 5-methyl-3-oxo-hexanoyl-ACP  (cytosol)
   Genes: UB51_RS13210 and UB51_RS06645 and UB51_RS22165 and UB51_RS25605 and UB51_RS13230

77. 5-methyl-3-oxo-hexanoyl-ACP:NADP+ oxidoreductase, EC 1.1.1.0
   NADPH + H+ + 5-methyl-3-oxo-hexanoyl-ACP ⇌ NADP + 5-methyl-3-hydroxy-hexanoyl-ACP  (cytosol)
   Genes: UB51_RS01670 and UB51_RS01890 and UB51_RS00755 and UB51_RS03160 and UB51_RS12000 and UB51_RS13220 and UB51_RS12285

78. 5-methyl-3-hydroxy-hexanoyl-ACP hydro-lyase, EC 4.2.1.0
   5-methyl-3-hydroxy-hexanoyl-ACP → H2O + 5-methyl-trans-hex-2-enoyl-ACP  (cytosol)

79. 5-methyl-trans-hex-2-enoyl-ACP:NAD+ oxidoreductase (A-specific), EC 1.3.1.0
   NADH + H+ + 5-methyl-trans-hex-2-enoyl-ACP → NAD + 5-methyl-hexanoyl-ACP  (cytosol)

80. 5-methyl-hexanoyl-ACP:malonyl-[acyl-carrier-protein] C-acyltransferase (decarboxylating), EC 2.3.1.0
   Malonyl-acyl-carrierprotein- + 5-methyl-hexanoyl-ACP → CO2 + ACP + 7-methyl-3-oxo-octanoyl-ACP  (cytosol)
   Genes: UB51_RS13210 and UB51_RS06645 and UB51_RS22165 and UB51_RS25605 and UB51_RS13230

81. 7-methyl-3-oxo-octanoyl-ACP:NADP+ oxidoreductase, EC 1.1.1.0
   NADPH + H+ + 7-methyl-3-oxo-octanoyl-ACP ⇌ NADP + 7-methyl-3-hydroxy-octanoyl-ACP  (cytosol)
   Genes: UB51_RS01670 and UB51_RS01890 and UB51_RS00755 and UB51_RS03160 and UB51_RS12000 and UB51_RS13220 and UB51_RS12285

82. 7-methyl-3-hydroxy-octanoyl-ACP hydro-lyase, EC 4.2.1.0
   7-methyl-3-hydroxy-octanoyl-ACP → H2O + 7-methyl-trans-oct-2-enoyl-ACP  (cytosol)

83. 7-methyl-trans-oct-2-enoyl-ACP:NADP+ oxidoreductase (A-specific), EC 1.3.1.0
   NADPH + H+ + 7-methyl-trans-oct-2-enoyl-ACP → NADP + 7-methyl-octanoyl-ACP  (cytosol)

84. 7-methyl-octanoyl-ACP:malonyl-[acyl-carrier-protein] C-acyltransferase (decarboxylating), EC 2.3.1.0
   Malonyl-acyl-carrierprotein- + 7-methyl-octanoyl-ACP → CO2 + ACP + 9-methyl-3-oxo-decanoyl-ACP  (cytosol)
   Genes: UB51_RS13210 and UB51_RS06645 and UB51_RS22165 and UB51_RS25605 and UB51_RS13230

85. 9-methyl-3-oxo-decanoyl-ACP:NADP+ oxidoreductase, EC 1.1.1.0
   NADPH + H+ + 9-methyl-3-oxo-decanoyl-ACP ⇌ NADP + 9-methyl-3-hydroxy-decanoyl-ACP  (cytosol)
   Genes: UB51_RS01670 and UB51_RS01890 and UB51_RS00755 and UB51_RS03160 and UB51_RS12000 and UB51_RS13220 and UB51_RS12285

86. 9-methyl-3-hydroxy-decanoyl-ACP hydro-lyase, EC 4.2.1.0
   9-methyl-3-hydroxy-decanoyl-ACP → H2O + 9-methyl-trans-dec-2-enoyl-ACP  (cytosol)

87. 9-methyl-trans-dec-2-enoyl-ACP:NAD+ oxidoreductase (A-specific), EC 1.3.1.0
   NADH + H+ + 9-methyl-trans-dec-2-enoyl-ACP → NAD + 9-methyl-decanoyl-ACP  (cytosol)

88. 9-methyl-decanoyl-ACP:malonyl-[acyl-carrier-protein] C-acyltransferase (decarboxylating), EC 2.3.1.0
   Malonyl-acyl-carrierprotein- + 9-methyl-decanoyl-ACP → CO2 + ACP + 11-methyl-3-oxo-dodecanoyl-ACP  (cytosol)
   Genes: UB51_RS13210 and UB51_RS06645 and UB51_RS22165 and UB51_RS25605 and UB51_RS13230

89. 11-methyl-3-oxo-dodecanoyl-ACP:NADP+ oxidoreductase, EC 1.1.1.0
   NADPH + H+ + 11-methyl-3-oxo-dodecanoyl-ACP ⇌ NADP + 11-methyl-3-hydroxy-dodecanoyl-ACP  (cytosol)
   Genes: UB51_RS01670 and UB51_RS01890 and UB51_RS00755 and UB51_RS03160 and UB51_RS12000 and UB51_RS13220 and UB51_RS12285

90. 11-methyl-3-hydroxy-dodecanoyl-ACP hydro-lyase, EC 4.2.1.0
   11-methyl-3-hydroxy-dodecanoyl-ACP → H2O + 11-methyl-trans-dodec-2-enoyl-ACP  (cytosol)

91. 11-methyl-trans-dodec-2-enoyl-ACP:NAD+ oxidoreductase (A-specific), EC 1.3.1.0
   NADH + H+ + 11-methyl-trans-dodec-2-enoyl-ACP → NAD + 11-methyl-dodecanoyl-ACP  (cytosol)

92. 11-methyl-dodecanoyl-ACP:malonyl-[acyl-carrier-protein] C-acyltransferase (decarboxylating), EC 2.3.1.0
   Malonyl-acyl-carrierprotein- + 11-methyl-dodecanoyl-ACP → CO2 + ACP + 13-methyl-3-oxo-tetra-decanoyl-ACP  (cytosol)
   Genes: UB51_RS13210 and UB51_RS06645 and UB51_RS22165 and UB51_RS25605 and UB51_RS13230

93. 13-methyl-3-oxo-tetra-decanoyl-ACP:NADP+ oxidoreductase, EC 1.1.1.0
   NADPH + H+ + 13-methyl-3-oxo-tetra-decanoyl-ACP ⇌ NADP + 13-methyl-3-hydroxy-tetra-decanoyl-ACP  (cytosol)
   Genes: UB51_RS01670 and UB51_RS01890 and UB51_RS00755 and UB51_RS03160 and UB51_RS12000 and UB51_RS13220 and UB51_RS12285

94. 13-methyl-3-hydroxy-tetra-decanoyl-ACP hydro-lyase, EC 4.2.1.0
   13-methyl-3-hydroxy-tetra-decanoyl-ACP → H2O + 13-methyl-trans-tetra-dec-2-enoyl-ACP  (cytosol)

95. 13-methyl-trans-tetra-dec-2-enoyl-ACP:NAD+ oxidoreductase (A-specific), EC 1.3.1.0
   NADH + H+ + 13-methyl-trans-tetra-dec-2-enoyl-ACP → NAD + 13-methyl-tetra-decanoyl-ACP  (cytosol)

96. 13-methyl-tetra-decanoyl-ACP:malonyl-[acyl-carrier-protein] C-acyltransferase (decarboxylating), EC 2.3.1.0
   Malonyl-acyl-carrierprotein- + 13-methyl-tetra-decanoyl-ACP → CO2 + ACP + 15-methyl-3-oxo-hexa-decanoyl-ACP  (cytosol)
   Genes: UB51_RS13210 and UB51_RS06645 and UB51_RS22165 and UB51_RS25605 and UB51_RS13230

97. 15-methyl-3-oxo-hexa-decanoyl-ACP:NADP+ oxidoreductase, EC 1.1.1.0
   NADPH + H+ + 15-methyl-3-oxo-hexa-decanoyl-ACP ⇌ NADP + 15-methyl-3-hydroxy-hexa-decanoyl-ACP  (cytosol)
   Genes: UB51_RS01670 and UB51_RS01890 and UB51_RS00755 and UB51_RS03160 and UB51_RS12000 and UB51_RS13220 and UB51_RS12285

98. 15-methyl-3-hydroxy-hexa-decanoyl-ACP hydro-lyase, EC 4.2.1.0
   15-methyl-3-hydroxy-hexa-decanoyl-ACP → H2O + 15-methyl-trans-hexa-dec-2-enoyl-ACP  (cytosol)

99. 15-methyl-trans-hexa-dec-2-enoyl-ACP:NAD+ oxidoreductase (A-specific), EC 1.3.1.0
   NADH + H+ + 15-methyl-trans-hexa-dec-2-enoyl-ACP → NAD + 15-methyl-hexa-decanoyl-ACP  (cytosol)

100. 4-methyl-3-oxo-pentanoyl-ACP:NADP+ oxidoreductase, EC 1.1.1.0
   NADPH + H+ + 4-methyl-3-oxo-pentanoyl-ACP ⇌ NADP + 4-methyl-3-hydroxy-pentanoyl-ACP  (cytosol)
   Genes: UB51_RS01670 and UB51_RS01890 and UB51_RS00755 and UB51_RS03160 and UB51_RS12000 and UB51_RS13220 and UB51_RS12285

101. 4-methyl-3-oxo-hexanoyl-ACP:NADP+ oxidoreductase, EC 1.1.1.0
   NADPH + H+ + 4-methyl-3-oxo-hexanoyl-ACP ⇌ NADP + 4-methyl-3-hydroxy-hexanoyl-ACP  (cytosol)
   Genes: UB51_RS01670 and UB51_RS01890 and UB51_RS00755 and UB51_RS03160 and UB51_RS12000 and UB51_RS13220 and UB51_RS12285

102. 4-methyl-3-hydroxy-hexanoyl-ACP hydro-lyase, EC 4.2.1.0
   4-methyl-3-hydroxy-hexanoyl-ACP → H2O + 4-methyl-trans-hex-2-enoyl-ACP  (cytosol)

103. 4-methyl-trans-hex-2-enoyl-ACP:NAD+ oxidoreductase (A-specific), EC 1.3.1.0
   NADH + H+ + 4-methyl-trans-hex-2-enoyl-ACP → NAD + 4-methyl-hexanoyl-ACP  (cytosol)

104. 4-methyl-hexanoyl-ACP:malonyl-[acyl-carrier-protein] C-acyltransferase (decarboxylating), EC 2.3.1.0
   Malonyl-acyl-carrierprotein- + 4-methyl-hexanoyl-ACP → CO2 + ACP + 6-methyl-3-oxo-octanoyl-ACP  (cytosol)
   Genes: UB51_RS13210 and UB51_RS06645 and UB51_RS22165 and UB51_RS25605 and UB51_RS13230

105. 6-methyl-3-oxo-octanoyl-ACP:NADP+ oxidoreductase, EC 1.1.1.0
   NADPH + H+ + 6-methyl-3-oxo-octanoyl-ACP ⇌ NADP + 6-methyl-3-hydroxy-octanoyl-ACP  (cytosol)
   Genes: UB51_RS01670 and UB51_RS01890 and UB51_RS00755 and UB51_RS03160 and UB51_RS12000 and UB51_RS13220 and UB51_RS12285

106. 6-methyl-3-hydroxy-octanoyl-ACP hydro-lyase, EC 4.2.1.0
   6-methyl-3-hydroxy-octanoyl-ACP → H2O + 6-methyl-trans-oct-2-enoyl-ACP  (cytosol)

107. 6-methyl-trans-oct-2-enoyl-ACP:NADP+ oxidoreductase (A-specific), EC 1.3.1.0
   NADPH + H+ + 6-methyl-trans-oct-2-enoyl-ACP → NADP + 6-methyl-octanoyl-ACP  (cytosol)

108. 6-methyl-octanoyl-ACP:malonyl-[acyl-carrier-protein] C-acyltransferase (decarboxylating), EC 2.3.1.0
   Malonyl-acyl-carrierprotein- + 6-methyl-octanoyl-ACP → CO2 + ACP + 8-methyl-3-oxo-decanoyl-ACP  (cytosol)
   Genes: UB51_RS13210 and UB51_RS06645 and UB51_RS22165 and UB51_RS25605 and UB51_RS13230

109. 8-methyl-3-oxo-decanoyl-ACP:NADP+ oxidoreductase, EC 1.1.1.0
   NADPH + H+ + 8-methyl-3-oxo-decanoyl-ACP ⇌ NADP + 8-methyl-3-hydroxy-decanoyl-ACP  (cytosol)
   Genes: UB51_RS01670 and UB51_RS01890 and UB51_RS00755 and UB51_RS03160 and UB51_RS12000 and UB51_RS13220 and UB51_RS12285

110. 8-methyl-3-hydroxy-decanoyl-ACP hydro-lyase, EC 4.2.1.0
   8-methyl-3-hydroxy-decanoyl-ACP → H2O + 8-methyl-trans-dec-2-enoyl-ACP  (cytosol)

111. 8-methyl-trans-dec-2-enoyl-ACP:NAD+ oxidoreductase (A-specific), EC 1.3.1.0
   NADH + H+ + 8-methyl-trans-dec-2-enoyl-ACP → NAD + 8-methyl-decanoyl-ACP  (cytosol)

112. 8-methyl-decanoyl-ACP:malonyl-[acyl-carrier-protein] C-acyltransferase (decarboxylating), EC 2.3.1.0
   Malonyl-acyl-carrierprotein- + 8-methyl-decanoyl-ACP → CO2 + ACP + 10-methyl-3-oxo-dodecanoyl-ACP  (cytosol)
   Genes: UB51_RS13210 and UB51_RS06645 and UB51_RS22165 and UB51_RS25605 and UB51_RS13230

113. 10-methyl-3-oxo-dodecanoyl-ACP:NADP+ oxidoreductase, EC 1.1.1.0
   NADPH + H+ + 10-methyl-3-oxo-dodecanoyl-ACP ⇌ NADP + 10-methyl-3-hydroxy-dodecanoyl-ACP  (cytosol)
   Genes: UB51_RS01670 and UB51_RS01890 and UB51_RS00755 and UB51_RS03160 and UB51_RS12000 and UB51_RS13220 and UB51_RS12285

114. 10-methyl-3-hydroxy-dodecanoyl-ACP hydro-lyase, EC 4.2.1.0
   10-methyl-3-hydroxy-dodecanoyl-ACP → H2O + 10-methyl-trans-dodec-2-enoyl-ACP  (cytosol)

115. 10-methyl-trans-dodec-2-enoyl-ACP:NAD+ oxidoreductase (A-specific), EC 1.3.1.0
   NADH + H+ + 10-methyl-trans-dodec-2-enoyl-ACP → NAD + 10-methyl-dodecanoyl-ACP  (cytosol)

116. 10-methyl-dodecanoyl-ACP:malonyl-[acyl-carrier-protein] C-acyltransferase (decarboxylating), EC 2.3.1.0
   Malonyl-acyl-carrierprotein- + 10-methyl-dodecanoyl-ACP → CO2 + ACP + 12-methyl-3-oxo-tetra-decanoyl-ACP  (cytosol)
   Genes: UB51_RS13210 and UB51_RS06645 and UB51_RS22165 and UB51_RS25605 and UB51_RS13230